Cardiolipin Biosynthesis CL(18:1(9Z)/18:0/22:6(4Z,7Z,10Z,13Z,16Z,19Z)/18:1(9Z)) (SMP0094452, PW095473)

Organism: Rattus norvegicus
Category: Metabolic

Summary
Cardiolipin (CL) is an important component of the inner mitochondrial membrane where it constitutes about 20% of the total lipid composition. It is essential for the optimal function of numerous enzymes that are involved in mitochondrial energy metabolism (Wikipedia). Cardiolipin biosynthesis occurs mainly in the mitochondria, but there also exists an alternative synthesis route for CDP-diacylglycerol that takes place in the endoplasmic reticulum. This second route may supplement this pathway. All membrane-localized enzymes are coloured dark green in the image. First, dihydroxyacetone phosphate (or glycerone phosphate) from glycolysis is used by the cytosolic enzyme glycerol-3-phosphate dehydrogenase [NAD(+)] to synthesize sn-glycerol 3-phosphate. Second, the mitochondrial outer membrane enzyme glycerol-3-phosphate acyltransferase esterifies an acyl-group to the sn-1 position of sn-glycerol 3-phosphate to form 1-acyl-sn-glycerol 3-phosphate (lysophosphatidic acid or LPA). Third, the enzyme 1-acyl-sn-glycerol-3-phosphate acyltransferase converts LPA into phosphatidic acid (PA or 1,2-diacyl-sn-glycerol 3-phosphate) by esterifying an acyl-group to the sn-2 position of the glycerol backbone. PA is then transferred to the inner mitochondrial membrane to continue cardiolipin synthesis. Fourth, magnesium-dependent phosphatidate cytidylyltransferase catalyzes the conversion of PA into CDP-diacylglycerol. Fifth, CDP-diacylglycerol--glycerol-3-phosphate 3-phosphatidyltransferase synthesizes phosphatidylglycerophosphate (PGP). Sixth, phosphatidylglycerophosphatase and protein-tyrosine phosphatase dephosphorylates PGP to form phosphatidylglycerol (PG). Last, cardiolipin synthase catalyzes the synthesis of cardiolipin by transferring a phosphatidyl group from a second CDP-diacylglycerol to PG. It requires a divalent metal cation cofactor.

Steps
1. NADH + Dihydroxyacetone phosphate + Hydrogen Ion => NAD + Glycerol 3-phosphate; catalysed by Glycerol-3-phosphate dehydrogenase [NAD(+)], cytoplasmic (Gpd1l)
2. Oleoyl-CoA + Glycerol 3-phosphate => Coenzyme A + LPA(18:1(9Z)/0:0); catalysed by Glycerol-3-phosphate acyltransferase 2, mitochondrial (Gpat2)
3. LPA(18:1(9Z)/0:0) + Stearoyl-CoA => Coenzyme A + PA(18:1(9Z)/18:0); catalysed by 1-acylglycerol-3-phosphate O-acyltransferase 1
4. Transport: PA(18:1(9Z)/18:0) [Mitochondrial Outer Membrane] => PA(18:1(9Z)/18:0) [Mitochondrial Inner Membrane]
5. Cytidine triphosphate + PA(18:1(9Z)/18:0) => CDP-DG(18:1(9Z)/18:0) + Pyrophosphate; catalysed by Phosphatidate cytidylyltransferase (Cds2); EC 2.7.7.41
6. CDP-DG(18:1(9Z)/18:0) + Glycerol 3-phosphate => Cytidine monophosphate + PGP(18:1(9Z)/18:0); catalysed by CDP-diacylglycerol--glycerol-3-phosphate 3-phosphatidyltransferase (Pgs1); EC 2.7.8.5
7. Water + PGP(18:1(9Z)/18:0) => PG(18:1(9Z)/18:0) + Phosphate; catalysed by Phosphatidylglycerophosphatase and protein-tyrosine phosphatase 1 (Ptpmt1)
8. CDP-DG(22:6(4Z,7Z,10Z,13Z,16Z,19Z)/18:1(9Z)) + PG(18:1(9Z)/18:0) => Cytidine monophosphate + CL(18:1(9Z)/18:0/22:6(4Z,7Z,10Z,13Z,16Z,19Z)/18:1(9Z)); catalysed by Cardiolipin synthase (CMP-forming) (Crls1)

Linked pathways
Glycolysis via Dihydroxyacetone phosphate

Proteins
Phosphatidate cytidylyltransferase (Cds2, G3V8W2); Phosphatidylglycerophosphatase and protein-tyrosine phosphatase 1 (Ptpmt1, G3V7B6); CDP-diacylglycerol--glycerol-3-phosphate 3-phosphatidyltransferase (Pgs1, D4A5W8); Cardiolipin synthase (CMP-forming) (Crls1, Q5U2V5); Glycerol-3-phosphate dehydrogenase [NAD(+)] (Gpd1l, D3ZAP9); Glycerol-3-phosphate acyltransferase 2, mitochondrial (Gpat2, D3ZI76); 1-acylglycerol-3-phosphate O-acyltransferase 1

Metabolites
CDP-DG(18:1(9Z)/18:0); CDP-DG(22:6(4Z,7Z,10Z,13Z,16Z,19Z)/18:1(9Z)); CL(18:1(9Z)/18:0/22:6(4Z,7Z,10Z,13Z,16Z,19Z)/18:1(9Z)); Coenzyme A; Cytidine monophosphate; Cytidine triphosphate; Dihydroxyacetone phosphate; Glycerol 3-phosphate; Hydrogen Ion; LPA(18:1(9Z)/0:0); NAD; NADH; Oleoyl-CoA; PA(18:1(9Z)/18:0); PG(18:1(9Z)/18:0); PGP(18:1(9Z)/18:0); Phosphate; Pyrophosphate; Stearoyl-CoA; Water